A KEGG organism pathway
Organism: Achromobacter xylosoxidans NCTC10807 (Prokaryotes > Bacteria > Betaproteobacteria > Achromobacter)
Genes are placed on KEGG's reference pathway by orthology. The organism may not use every step.

Reaction sequence 1:
Step 1: Acetyl-[acyl-carrier protein] + Malonyl-[acyl-carrier protein] => Acetoacetyl-[acp]. Acetyl-[acyl-carrier protein] + Malonyl-[acyl-carrier protein] <=> Acetoacetyl-[acp] + CO2 + Acyl-carrier protein (R04355, EC 2.3.1.179, 2.3.1.41). Catalysed by 3-oxoacyl-[acyl-carrier-protein] synthase I: kasA (ERS451415_02140); 3-oxoacyl-[acyl-carrier-protein] synthase II: fabF_1 (ERS451415_01454), fabF_2 (ERS451415_02137).
Step 2: Acetoacetyl-[acp] => (3R)-3-Hydroxybutanoyl-[acyl-carrier protein]. (3R)-3-Hydroxybutanoyl-[acyl-carrier protein] + NADP+ <=> Acetoacetyl-[acp] + NADPH + H+ (R04533, EC 1.1.1.100). Catalysed by 3-oxoacyl-[acyl-carrier protein] reductase: fabG_3 (ERS451415_00820), fabG_4 (ERS451415_00856), fabG_8 (ERS451415_01452), fabG_11 (ERS451415_02138), fabG_12 (ERS451415_02276), fabG_14 (ERS451415_02336), fabG_18 (ERS451415_03335), fabG_21 (ERS451415_03960), fabG_23 (ERS451415_04296), fabG_28 (ERS451415_05144), fabG_32 (ERS451415_05640), butA (ERS451415_05659).
Step 3: (3R)-3-Hydroxybutanoyl-[acyl-carrier protein] => But-2-enoyl-[acyl-carrier protein]. (3R)-3-Hydroxybutanoyl-[acyl-carrier protein] <=> But-2-enoyl-[acyl-carrier protein] + H2O (R04428, EC 4.2.1.59). Catalysed by 3-hydroxyacyl-[acyl-carrier-protein] dehydratase: fabZ (ERS451415_02491).
Step 4: But-2-enoyl-[acyl-carrier protein] => Butyryl-[acp]. Butyryl-[acp] + NAD+ <=> But-2-enoyl-[acyl-carrier protein] + NADH + H+ (R04429, EC 1.3.1.9). Catalysed by enoyl-[acyl-carrier protein] reductase I: fabI_1 (ERS451415_00713), fabI_2 (ERS451415_04955); enoyl-[acyl-carrier protein] reductase / trans-2-enoyl-CoA reductase (NAD+): ERS451415_02647; enoyl-[acyl-carrier protein] reductase II: ERS451415_04862. Alternatively: Butyryl-[acp] + NADP+ <=> But-2-enoyl-[acyl-carrier protein] + NADPH + H+ (R04430, EC 1.3.1.10). Catalysed by enoyl-[acyl-carrier protein] reductase I: fabI_1, fabI_2.
Step 5: Butyryl-[acp] + Malonyl-[acyl-carrier protein] => 3-Oxohexanoyl-[acp]. Butyryl-[acp] + Malonyl-[acyl-carrier protein] <=> 3-Oxohexanoyl-[acp] + CO2 + Acyl-carrier protein (R04952, EC 2.3.1.179, 2.3.1.41). Catalysed by 3-oxoacyl-[acyl-carrier-protein] synthase I: kasA; 3-oxoacyl-[acyl-carrier-protein] synthase II: fabF_1, fabF_2.
Step 6: 3-Oxohexanoyl-[acp] => (3R)-3-Hydroxyhexanoyl-[acyl-carrier protein]. (3R)-3-Hydroxyhexanoyl-[acyl-carrier protein] + NADP+ <=> 3-Oxohexanoyl-[acp] + NADPH + H+ (R04953, EC 1.1.1.100). Catalysed by 3-oxoacyl-[acyl-carrier protein] reductase: fabG_3, fabG_4, fabG_8, fabG_11, fabG_12, fabG_14, fabG_18, fabG_21, fabG_23, fabG_28, fabG_32, butA.
Step 7: (3R)-3-Hydroxyhexanoyl-[acyl-carrier protein] => trans-Hex-2-enoyl-[acp]. (3R)-3-Hydroxyhexanoyl-[acyl-carrier protein] <=> trans-Hex-2-enoyl-[acp] + H2O (R04954, EC 4.2.1.59). Catalysed by 3-hydroxyacyl-[acyl-carrier-protein] dehydratase: fabZ.
Step 8: trans-Hex-2-enoyl-[acp] => Hexanoyl-[acp]. Hexanoyl-[acp] + NAD+ <=> trans-Hex-2-enoyl-[acp] + NADH + H+ (R04955, EC 1.3.1.9). Catalysed by enoyl-[acyl-carrier protein] reductase I: fabI_1, fabI_2; enoyl-[acyl-carrier protein] reductase / trans-2-enoyl-CoA reductase (NAD+): ERS451415_02647; enoyl-[acyl-carrier protein] reductase II: ERS451415_04862. Alternatively: Hexanoyl-[acp] + NADP+ <=> trans-Hex-2-enoyl-[acp] + NADPH + H+ (R04956, EC 1.3.1.10). Catalysed by enoyl-[acyl-carrier protein] reductase I: fabI_1, fabI_2.
Step 9: Hexanoyl-[acp] + Malonyl-[acyl-carrier protein] => 3-Oxooctanoyl-[acp]. Hexanoyl-[acp] + Malonyl-[acyl-carrier protein] <=> 3-Oxooctanoyl-[acp] + CO2 + Acyl-carrier protein (R04957, EC 2.3.1.179, 2.3.1.41). Catalysed by 3-oxoacyl-[acyl-carrier-protein] synthase I: kasA; 3-oxoacyl-[acyl-carrier-protein] synthase II: fabF_1, fabF_2.
Step 10: 3-Oxooctanoyl-[acp] => (3R)-3-Hydroxyoctanoyl-[acyl-carrier protein]. (3R)-3-Hydroxyoctanoyl-[acyl-carrier protein] + NADP+ <=> 3-Oxooctanoyl-[acp] + NADPH + H+ (R04536, EC 1.1.1.100). Catalysed by 3-oxoacyl-[acyl-carrier protein] reductase: fabG_3, fabG_4, fabG_8, fabG_11, fabG_12, fabG_14, fabG_18, fabG_21, fabG_23, fabG_28, fabG_32, butA.
Step 11: (3R)-3-Hydroxyoctanoyl-[acyl-carrier protein] => trans-Oct-2-enoyl-[acp]. (3R)-3-Hydroxyoctanoyl-[acyl-carrier protein] <=> trans-Oct-2-enoyl-[acp] + H2O (R04537, EC 4.2.1.59). Catalysed by 3-hydroxyacyl-[acyl-carrier-protein] dehydratase: fabZ.
Step 12: trans-Oct-2-enoyl-[acp] => Octanoyl-[acp]. Octanoyl-[acp] + NAD+ <=> trans-Oct-2-enoyl-[acp] + NADH + H+ (R04958, EC 1.3.1.9). Catalysed by enoyl-[acyl-carrier protein] reductase I: fabI_1, fabI_2; enoyl-[acyl-carrier protein] reductase / trans-2-enoyl-CoA reductase (NAD+): ERS451415_02647; enoyl-[acyl-carrier protein] reductase II: ERS451415_04862. Alternatively: Octanoyl-[acp] + NADP+ <=> trans-Oct-2-enoyl-[acp] + NADPH + H+ (R04959, EC 1.3.1.10). Catalysed by enoyl-[acyl-carrier protein] reductase I: fabI_1, fabI_2.
Step 13: Octanoyl-[acp] + Malonyl-[acyl-carrier protein] => 3-Oxodecanoyl-[acp]. Octanoyl-[acp] + Malonyl-[acyl-carrier protein] <=> 3-Oxodecanoyl-[acp] + CO2 + Acyl-carrier protein (R04960, EC 2.3.1.179, 2.3.1.41). Catalysed by 3-oxoacyl-[acyl-carrier-protein] synthase I: kasA; 3-oxoacyl-[acyl-carrier-protein] synthase II: fabF_1, fabF_2.
Step 14: 3-Oxodecanoyl-[acp] => (3R)-3-Hydroxydecanoyl-[acyl-carrier protein]. (3R)-3-Hydroxydecanoyl-[acyl-carrier protein] + NADP+ <=> 3-Oxodecanoyl-[acp] + NADPH (R04534, EC 1.1.1.100). Catalysed by 3-oxoacyl-[acyl-carrier protein] reductase: fabG_3, fabG_4, fabG_8, fabG_11, fabG_12, fabG_14, fabG_18, fabG_21, fabG_23, fabG_28, fabG_32, butA.
Step 15: (3R)-3-Hydroxydecanoyl-[acyl-carrier protein] => trans-Dec-2-enoyl-[acp]. (3R)-3-Hydroxydecanoyl-[acyl-carrier protein] <=> trans-Dec-2-enoyl-[acp] + H2O (R04535, EC 4.2.1.59). Catalysed by 3-hydroxyacyl-[acyl-carrier-protein] dehydratase: fabZ.
Step 16: trans-Dec-2-enoyl-[acp] => Decanoyl-[acp]. Decanoyl-[acp] + NAD+ <=> trans-Dec-2-enoyl-[acp] + NADH + H+ (R04961, EC 1.3.1.9). Catalysed by enoyl-[acyl-carrier protein] reductase I: fabI_1, fabI_2; enoyl-[acyl-carrier protein] reductase / trans-2-enoyl-CoA reductase (NAD+): ERS451415_02647; enoyl-[acyl-carrier protein] reductase II: ERS451415_04862. Alternatively: Decanoyl-[acp] + NADP+ <=> trans-Dec-2-enoyl-[acp] + NADPH + H+ (R04962, EC 1.3.1.10). Catalysed by enoyl-[acyl-carrier protein] reductase I: fabI_1, fabI_2.
Step 17: Decanoyl-[acp] + Malonyl-[acyl-carrier protein] => 3-Oxododecanoyl-[acp]. Decanoyl-[acp] + Malonyl-[acyl-carrier protein] <=> 3-Oxododecanoyl-[acp] + CO2 + Acyl-carrier protein (R04963, EC 2.3.1.179, 2.3.1.41). Catalysed by 3-oxoacyl-[acyl-carrier-protein] synthase I: kasA; 3-oxoacyl-[acyl-carrier-protein] synthase II: fabF_1, fabF_2.
Step 18: 3-Oxododecanoyl-[acp] => (3R)-3-Hydroxydodecanoyl-[acyl-carrier protein]. (3R)-3-Hydroxydodecanoyl-[acyl-carrier protein] + NADP+ <=> 3-Oxododecanoyl-[acp] + NADPH + H+ (R04964, EC 1.1.1.100). Catalysed by 3-oxoacyl-[acyl-carrier protein] reductase: fabG_3, fabG_4, fabG_8, fabG_11, fabG_12, fabG_14, fabG_18, fabG_21, fabG_23, fabG_28, fabG_32, butA.
Step 19: (3R)-3-Hydroxydodecanoyl-[acyl-carrier protein] => trans-Dodec-2-enoyl-[acp]. (3R)-3-Hydroxydodecanoyl-[acyl-carrier protein] <=> trans-Dodec-2-enoyl-[acp] + H2O (R04965, EC 4.2.1.59). Catalysed by 3-hydroxyacyl-[acyl-carrier-protein] dehydratase: fabZ.
Step 20: trans-Dodec-2-enoyl-[acp] => Dodecanoyl-[acyl-carrier protein]. Dodecanoyl-[acyl-carrier protein] + NAD+ <=> trans-Dodec-2-enoyl-[acp] + NADH + H+ (R04724, EC 1.3.1.9). Catalysed by enoyl-[acyl-carrier protein] reductase I: fabI_1, fabI_2; enoyl-[acyl-carrier protein] reductase / trans-2-enoyl-CoA reductase (NAD+): ERS451415_02647; enoyl-[acyl-carrier protein] reductase II: ERS451415_04862. Alternatively: Dodecanoyl-[acyl-carrier protein] + NADP+ <=> trans-Dodec-2-enoyl-[acp] + NADPH + H+ (R04725, EC 1.3.1.10). Catalysed by enoyl-[acyl-carrier protein] reductase I: fabI_1, fabI_2.
Step 21: Dodecanoyl-[acyl-carrier protein] + Malonyl-[acyl-carrier protein] => 3-Oxotetradecanoyl-[acp]. Dodecanoyl-[acyl-carrier protein] + Malonyl-[acyl-carrier protein] <=> 3-Oxotetradecanoyl-[acp] + CO2 + Acyl-carrier protein (R04726, EC 2.3.1.179, 2.3.1.41). Catalysed by 3-oxoacyl-[acyl-carrier-protein] synthase I: kasA; 3-oxoacyl-[acyl-carrier-protein] synthase II: fabF_1, fabF_2.
Step 22: 3-Oxotetradecanoyl-[acp] => (3R)-3-Hydroxytetradecanoyl-[acyl-carrier protein]. (3R)-3-Hydroxytetradecanoyl-[acyl-carrier protein] + NADP+ <=> 3-Oxotetradecanoyl-[acp] + NADPH + H+ (R04566, EC 1.1.1.100). Catalysed by 3-oxoacyl-[acyl-carrier protein] reductase: fabG_3, fabG_4, fabG_8, fabG_11, fabG_12, fabG_14, fabG_18, fabG_21, fabG_23, fabG_28, fabG_32, butA.
Step 23: (3R)-3-Hydroxytetradecanoyl-[acyl-carrier protein] => trans-Tetradec-2-enoyl-[acp]. (3R)-3-Hydroxytetradecanoyl-[acyl-carrier protein] <=> trans-Tetradec-2-enoyl-[acp] + H2O (R04568, EC 4.2.1.59). Catalysed by 3-hydroxyacyl-[acyl-carrier-protein] dehydratase: fabZ.
Step 24: trans-Tetradec-2-enoyl-[acp] => Tetradecanoyl-[acp]. Tetradecanoyl-[acp] + NAD+ <=> trans-Tetradec-2-enoyl-[acp] + NADH + H+ (R04966, EC 1.3.1.9). Catalysed by enoyl-[acyl-carrier protein] reductase I: fabI_1, fabI_2; enoyl-[acyl-carrier protein] reductase / trans-2-enoyl-CoA reductase (NAD+): ERS451415_02647; enoyl-[acyl-carrier protein] reductase II: ERS451415_04862. Alternatively: Tetradecanoyl-[acp] + NADP+ <=> trans-Tetradec-2-enoyl-[acp] + NADPH + H+ (R04967, EC 1.3.1.10). Catalysed by enoyl-[acyl-carrier protein] reductase I: fabI_1, fabI_2.
Step 25: Tetradecanoyl-[acp] + Malonyl-[acyl-carrier protein] => 3-Oxohexadecanoyl-[acp]. Tetradecanoyl-[acp] + Malonyl-[acyl-carrier protein] <=> 3-Oxohexadecanoyl-[acp] + CO2 + Acyl-carrier protein (R04968, EC 2.3.1.179, 2.3.1.41). Catalysed by 3-oxoacyl-[acyl-carrier-protein] synthase I: kasA; 3-oxoacyl-[acyl-carrier-protein] synthase II: fabF_1, fabF_2.
Step 26: 3-Oxohexadecanoyl-[acp] => (3R)-3-Hydroxypalmitoyl-[acyl-carrier protein]. (3R)-3-Hydroxypalmitoyl-[acyl-carrier protein] + NADP+ <=> 3-Oxohexadecanoyl-[acp] + NADPH + H+ (R04543, EC 1.1.1.100). Catalysed by 3-oxoacyl-[acyl-carrier protein] reductase: fabG_3, fabG_4, fabG_8, fabG_11, fabG_12, fabG_14, fabG_18, fabG_21, fabG_23, fabG_28, fabG_32, butA.
Step 27: (3R)-3-Hydroxypalmitoyl-[acyl-carrier protein] => trans-Hexadec-2-enoyl-[acp]. (3R)-3-Hydroxypalmitoyl-[acyl-carrier protein] <=> trans-Hexadec-2-enoyl-[acp] + H2O (R04544, EC 4.2.1.59). Catalysed by 3-hydroxyacyl-[acyl-carrier-protein] dehydratase: fabZ.
Step 28: trans-Hexadec-2-enoyl-[acp] => Hexadecanoyl-[acp]. Hexadecanoyl-[acp] + NAD+ <=> trans-Hexadec-2-enoyl-[acp] + NADH + H+ (R04969, EC 1.3.1.9). Catalysed by enoyl-[acyl-carrier protein] reductase I: fabI_1, fabI_2; enoyl-[acyl-carrier protein] reductase / trans-2-enoyl-CoA reductase (NAD+): ERS451415_02647; enoyl-[acyl-carrier protein] reductase II: ERS451415_04862. Alternatively: Hexadecanoyl-[acp] + NADP+ <=> trans-Hexadec-2-enoyl-[acp] + NADPH + H+ (R04970, EC 1.3.1.10). Catalysed by enoyl-[acyl-carrier protein] reductase I: fabI_1, fabI_2.

Reaction sequence 2:
Step 1: Palmitoyl-CoA => trans-Hexadec-2-enoyl-CoA. Palmitoyl-CoA + FAD <=> trans-Hexadec-2-enoyl-CoA + FADH2 (R01279, EC 1.3.8.7, 1.3.8.8, 1.3.99.-). Catalysed by acyl-CoA dehydrogenase: bbsG (ERS451415_00105), ERS451415_00590, ERS451415_02467, ERS451415_02694; long-chain-acyl-CoA dehydrogenase: ERS451415_01587; acyl-CoA dehydrogenase: ERS451415_00875, ERS451415_04372.
Step 2: trans-Hexadec-2-enoyl-CoA <=> (S)-3-Hydroxyhexadecanoyl-CoA. (S)-3-Hydroxyhexadecanoyl-CoA <=> trans-Hexadec-2-enoyl-CoA + H2O (R04738, EC 4.2.1.17). Catalysed by enoyl-CoA hydratase: echA8_1 (ERS451415_00397); 3-hydroxyacyl-CoA dehydrogenase / enoyl-CoA hydratase / 3-hydroxybutyryl-CoA epimerase: fadJ_2 (ERS451415_04374); enoyl-CoA hydratase: fadB_3 (ERS451415_04813).
Step 3: (S)-3-Hydroxyhexadecanoyl-CoA <=> 3-Oxopalmitoyl-CoA. (S)-3-Hydroxyhexadecanoyl-CoA + NAD+ <=> 3-Oxopalmitoyl-CoA + NADH + H+ (R04737, EC 1.1.1.35). Catalysed by 3-hydroxyacyl-CoA dehydrogenase / enoyl-CoA hydratase / 3-hydroxybutyryl-CoA epimerase: fadJ_2; 3-hydroxyacyl-CoA dehydrogenase: fadJ_1 (ERS451415_03290), ERS451415_04376, fadB_2 (ERS451415_04812).
Step 4: 3-Oxopalmitoyl-CoA <=> Tetradecanoyl-CoA + Acetyl-CoA. Tetradecanoyl-CoA + Acetyl-CoA <=> CoA + 3-Oxopalmitoyl-CoA (R03991, EC 2.3.1.16). Catalysed by acetyl-CoA acyltransferase: pcaF_1 (ERS451415_03291), pcaF_4 (ERS451415_04377).
Step 5: Tetradecanoyl-CoA => trans-Tetradec-2-enoyl-CoA. Tetradecanoyl-CoA + FAD <=> trans-Tetradec-2-enoyl-CoA + FADH2 (R03990, EC 1.3.8.7, 1.3.8.8, 1.3.99.-). Catalysed by acyl-CoA dehydrogenase: bbsG, ERS451415_00590, ERS451415_02467, ERS451415_02694; long-chain-acyl-CoA dehydrogenase: ERS451415_01587; acyl-CoA dehydrogenase: ERS451415_00875, ERS451415_04372.
Step 6: trans-Tetradec-2-enoyl-CoA <=> (S)-3-Hydroxytetradecanoyl-CoA. (S)-3-Hydroxytetradecanoyl-CoA <=> trans-Tetradec-2-enoyl-CoA + H2O (R04740, EC 4.2.1.17). Catalysed by enoyl-CoA hydratase: echA8_1; 3-hydroxyacyl-CoA dehydrogenase / enoyl-CoA hydratase / 3-hydroxybutyryl-CoA epimerase: fadJ_2; enoyl-CoA hydratase: fadB_3.
Step 7: (S)-3-Hydroxytetradecanoyl-CoA <=> 3-Oxotetradecanoyl-CoA. (S)-3-Hydroxytetradecanoyl-CoA + NAD+ <=> 3-Oxotetradecanoyl-CoA + NADH (R04739, EC 1.1.1.35). Catalysed by 3-hydroxyacyl-CoA dehydrogenase / enoyl-CoA hydratase / 3-hydroxybutyryl-CoA epimerase: fadJ_2; 3-hydroxyacyl-CoA dehydrogenase: fadJ_1, ERS451415_04376, fadB_2.
Step 8: 3-Oxotetradecanoyl-CoA <=> Lauroyl-CoA + Acetyl-CoA. Lauroyl-CoA + Acetyl-CoA <=> CoA + 3-Oxotetradecanoyl-CoA (R03858, EC 2.3.1.16). Catalysed by acetyl-CoA acyltransferase: pcaF_1, pcaF_4.
Step 9: Lauroyl-CoA => 2-trans-Dodecenoyl-CoA. Lauroyl-CoA + FAD <=> 2-trans-Dodecenoyl-CoA + FADH2 (R03857, EC 1.3.8.7, 1.3.8.8, 1.3.99.-). Catalysed by acyl-CoA dehydrogenase: bbsG, ERS451415_00590, ERS451415_02467, ERS451415_02694; long-chain-acyl-CoA dehydrogenase: ERS451415_01587; acyl-CoA dehydrogenase: ERS451415_00875, ERS451415_04372.
Step 10: 2-trans-Dodecenoyl-CoA <=> (S)-3-Hydroxydodecanoyl-CoA. (S)-3-Hydroxydodecanoyl-CoA <=> 2-trans-Dodecenoyl-CoA + H2O (R04170, EC 4.2.1.17). Catalysed by enoyl-CoA hydratase: echA8_1; 3-hydroxyacyl-CoA dehydrogenase / enoyl-CoA hydratase / 3-hydroxybutyryl-CoA epimerase: fadJ_2; enoyl-CoA hydratase: fadB_3.
Step 11: (S)-3-Hydroxydodecanoyl-CoA <=> 3-Oxododecanoyl-CoA. (S)-3-Hydroxydodecanoyl-CoA + NAD+ <=> 3-Oxododecanoyl-CoA + NADH + H+ (R04741, EC 1.1.1.35). Catalysed by 3-hydroxyacyl-CoA dehydrogenase / enoyl-CoA hydratase / 3-hydroxybutyryl-CoA epimerase: fadJ_2; 3-hydroxyacyl-CoA dehydrogenase: fadJ_1, ERS451415_04376, fadB_2.
Step 12: 3-Oxododecanoyl-CoA <=> Decanoyl-CoA + Acetyl-CoA. Decanoyl-CoA + Acetyl-CoA <=> CoA + 3-Oxododecanoyl-CoA (R04742, EC 2.3.1.16). Catalysed by acetyl-CoA acyltransferase: pcaF_1, pcaF_4.
Step 13: Decanoyl-CoA => trans-Dec-2-enoyl-CoA. Decanoyl-CoA + FAD <=> trans-Dec-2-enoyl-CoA + FADH2 (R04754, EC 1.3.8.7, 1.3.8.8, 1.3.99.-). Catalysed by acyl-CoA dehydrogenase: bbsG, ERS451415_00590, ERS451415_02467, ERS451415_02694; long-chain-acyl-CoA dehydrogenase: ERS451415_01587; acyl-CoA dehydrogenase: ERS451415_00875, ERS451415_04372.
Step 14: trans-Dec-2-enoyl-CoA <=> (S)-Hydroxydecanoyl-CoA. (S)-Hydroxydecanoyl-CoA <=> trans-Dec-2-enoyl-CoA + H2O (R04744, EC 4.2.1.17). Catalysed by enoyl-CoA hydratase: echA8_1; 3-hydroxyacyl-CoA dehydrogenase / enoyl-CoA hydratase / 3-hydroxybutyryl-CoA epimerase: fadJ_2; enoyl-CoA hydratase: fadB_3.
Step 15: (S)-Hydroxydecanoyl-CoA <=> 3-Oxodecanoyl-CoA. (S)-Hydroxydecanoyl-CoA + NAD+ <=> 3-Oxodecanoyl-CoA + NADH + H+ (R04743, EC 1.1.1.35). Catalysed by 3-hydroxyacyl-CoA dehydrogenase: fadJ_1, ERS451415_04376, fadB_2.
Step 16: 3-Oxodecanoyl-CoA <=> Octanoyl-CoA + Acetyl-CoA. Octanoyl-CoA + Acetyl-CoA <=> CoA + 3-Oxodecanoyl-CoA (R03778, EC 2.3.1.16). Catalysed by acetyl-CoA acyltransferase: pcaF_1, pcaF_4.
Step 17: Octanoyl-CoA => trans-Oct-2-enoyl-CoA. Octanoyl-CoA + FAD <=> trans-Oct-2-enoyl-CoA + FADH2 (R03777, EC 1.3.8.7, 1.3.8.8, 1.3.99.-). Catalysed by acyl-CoA dehydrogenase: bbsG, ERS451415_00590, ERS451415_02467, ERS451415_02694; long-chain-acyl-CoA dehydrogenase: ERS451415_01587; acyl-CoA dehydrogenase: ERS451415_00875, ERS451415_04372.
Step 18: trans-Oct-2-enoyl-CoA <=> (S)-3-Hydroxyoctanoyl-CoA. (S)-3-Hydroxyoctanoyl-CoA <=> trans-Oct-2-enoyl-CoA + H2O (R04746, EC 4.2.1.17). Catalysed by enoyl-CoA hydratase: echA8_1; 3-hydroxyacyl-CoA dehydrogenase / enoyl-CoA hydratase / 3-hydroxybutyryl-CoA epimerase: fadJ_2; enoyl-CoA hydratase: fadB_3.
Step 19: (S)-3-Hydroxyoctanoyl-CoA <=> 3-Oxooctanoyl-CoA. (S)-3-Hydroxyoctanoyl-CoA + NAD+ <=> 3-Oxooctanoyl-CoA + NADH + H+ (R04745, EC 1.1.1.35). Catalysed by 3-hydroxyacyl-CoA dehydrogenase / enoyl-CoA hydratase / 3-hydroxybutyryl-CoA epimerase: fadJ_2; 3-hydroxyacyl-CoA dehydrogenase: fadJ_1, ERS451415_04376, fadB_2.
Step 20: 3-Oxooctanoyl-CoA <=> Hexanoyl-CoA + Acetyl-CoA. Hexanoyl-CoA + Acetyl-CoA <=> CoA + 3-Oxooctanoyl-CoA (R04747, EC 2.3.1.16). Catalysed by acetyl-CoA acyltransferase: pcaF_1, pcaF_4.
Step 21: Hexanoyl-CoA => trans-Hex-2-enoyl-CoA. Hexanoyl-CoA + FAD <=> trans-Hex-2-enoyl-CoA + FADH2 (R04751, EC 1.3.8.1, 1.3.8.7, 1.3.8.8, 1.3.99.-). Catalysed by butyryl-CoA dehydrogenase: ERS451415_02586; acyl-CoA dehydrogenase: bbsG, ERS451415_00590, ERS451415_02467, ERS451415_02694; long-chain-acyl-CoA dehydrogenase: ERS451415_01587; acyl-CoA dehydrogenase: ERS451415_00875, ERS451415_04372.
Step 22: trans-Hex-2-enoyl-CoA <=> (S)-Hydroxyhexanoyl-CoA. (S)-Hydroxyhexanoyl-CoA <=> trans-Hex-2-enoyl-CoA + H2O (R04749, EC 4.2.1.17). Catalysed by enoyl-CoA hydratase: echA8_1; 3-hydroxyacyl-CoA dehydrogenase / enoyl-CoA hydratase / 3-hydroxybutyryl-CoA epimerase: fadJ_2.
Step 23: (S)-Hydroxyhexanoyl-CoA <=> 3-Oxohexanoyl-CoA. (S)-Hydroxyhexanoyl-CoA + NAD+ <=> 3-Oxohexanoyl-CoA + NADH + H+ (R04748, EC 1.1.1.35). Catalysed by 3-hydroxyacyl-CoA dehydrogenase / enoyl-CoA hydratase / 3-hydroxybutyryl-CoA epimerase: fadJ_2; 3-hydroxyacyl-CoA dehydrogenase: fadJ_1, ERS451415_04376, fadB_2.
Step 24: 3-Oxohexanoyl-CoA <=> Butanoyl-CoA + Acetyl-CoA. Acetyl-CoA + Butanoyl-CoA <=> CoA + 3-Oxohexanoyl-CoA (R01177, EC 2.3.1.16, 2.3.1.9). Catalysed by acetyl-CoA C-acetyltransferase: ERS451415_00110, thlA_1 (ERS451415_00117), ERS451415_02304, pcaF_1, pcaF_3 (ERS451415_04106), thlA_2 (ERS451415_04113), phbA (ERS451415_04373), bktB (ERS451415_04665); acetyl-CoA acyltransferase: pcaF_1, pcaF_4.
Step 25: Butanoyl-CoA <=> Crotonoyl-CoA. Butanoyl-CoA + FAD <=> FADH2 + Crotonoyl-CoA (R01175, EC 1.3.8.1, 1.3.8.7, 1.3.99.-). Catalysed by butyryl-CoA dehydrogenase: ERS451415_02586; acyl-CoA dehydrogenase: bbsG, ERS451415_00590, ERS451415_02467, ERS451415_02694; acyl-CoA dehydrogenase: ERS451415_00875, ERS451415_04372.
Step 26: Crotonoyl-CoA <=> (S)-3-Hydroxybutanoyl-CoA. (S)-3-Hydroxybutanoyl-CoA <=> Crotonoyl-CoA + H2O (R03026, EC 4.2.1.17). Catalysed by enoyl-CoA hydratase: echA8_1; 3-hydroxyacyl-CoA dehydrogenase / enoyl-CoA hydratase / 3-hydroxybutyryl-CoA epimerase: fadJ_2; enoyl-CoA hydratase: fadB_3.
Step 27: (S)-3-Hydroxybutanoyl-CoA <=> Acetoacetyl-CoA. (S)-3-Hydroxybutanoyl-CoA + NAD+ <=> Acetoacetyl-CoA + NADH + H+ (R01975, EC 1.1.1.35). Catalysed by 3-hydroxyacyl-CoA dehydrogenase / enoyl-CoA hydratase / 3-hydroxybutyryl-CoA epimerase: fadJ_2; 3-hydroxyacyl-CoA dehydrogenase: fadJ_1, ERS451415_04376, fadB_2.
Step 28: Acetoacetyl-CoA <=> Acetyl-CoA. 2 Acetyl-CoA <=> CoA + Acetoacetyl-CoA (R00238, EC 2.3.1.16, 2.3.1.9). Catalysed by acetyl-CoA C-acetyltransferase: ERS451415_00110, thlA_1, ERS451415_02304, pcaF_1, pcaF_3, thlA_2, phbA, bktB; acetyl-CoA acyltransferase: pcaF_1, pcaF_4.

Reaction sequence 3 (genes listed for only part of it):
Step 1: Acetyl-CoA => Malonyl-CoA. ATP + Acetyl-CoA + HCO3- <=> ADP + Orthophosphate + Malonyl-CoA (R00742, EC 6.4.1.2). Catalysed by acetyl-CoA carboxylase, biotin carboxylase subunit: accC_1 (ERS451415_00214), accC_2 (ERS451415_00635); acetyl-CoA carboxylase carboxyl transferase subunit alpha: accA (ERS451415_04432); acetyl-CoA carboxylase carboxyl transferase subunit beta: accD (ERS451415_01437); acetyl-CoA carboxylase biotin carboxyl carrier protein: accB_1 (ERS451415_00213), accB_2 (ERS451415_00634).
Step 2: Malonyl-CoA => Malonyl-[acyl-carrier protein]. Malonyl-CoA + Acyl-carrier protein <=> CoA + Malonyl-[acyl-carrier protein] (R01626, EC 2.3.1.39). Catalysed by [acyl-carrier-protein] S-malonyltransferase: fabD (ERS451415_01451).
Step 3: From the substrate of step 1: Acetyl-CoA => Acetyl-[acyl-carrier protein]. Reaction R01624. No gene is listed for this step.
Step 4: Acetyl-[acyl-carrier protein] + Malonyl-[acyl-carrier protein] => Acetoacetyl-[acp]. Reaction R04355 (kasA, fabF_1, fabF_2), as in step 1 of reaction sequence 1.
Alternative to steps 3-4: Acetyl-CoA + Malonyl-[acyl-carrier protein] => Acetoacetyl-[acp]. Acetyl-CoA + Malonyl-[acyl-carrier protein] <=> Acetoacetyl-[acp] + CoA + CO2 (R10707, EC 2.3.1.180). Catalysed by 3-oxoacyl-[acyl-carrier-protein] synthase III: fabH (ERS451415_01450), pqsD (ERS451415_06068).

Further reactions:
Hexadecanoic acid => Palmitoyl-CoA. ATP + Hexadecanoic acid + CoA <=> AMP + Palmitoyl-CoA + Diphosphate (R01280, EC 6.2.1.3). Catalysed by long-chain-fatty-acid---CoA ligase: fadD_1 (ERS451415_00829), fadD_2 (ERS451415_00895), ERS451415_03724, fadD_7 (ERS451415_04301), fadD_8 (ERS451415_04380), ERS451415_05937.
Hexadecanoyl-[acp] => 3-Oxostearoyl-[acp]. Hexadecanoyl-[acp] + Malonyl-[acyl-carrier protein] <=> 3-Oxostearoyl-[acp] + Acyl-carrier protein + CO2 (R07762, EC 2.3.1.179, 2.3.1.41). Catalysed by 3-oxoacyl-[acyl-carrier-protein] synthase I: kasA; 3-oxoacyl-[acyl-carrier-protein] synthase II: fabF_1, fabF_2.
3-Oxostearoyl-[acp] => (3R)-3-Hydroxyoctadecanoyl-[acyl-carrier protein]. 3-Oxostearoyl-[acp] + NADPH + H+ <=> (3R)-3-Hydroxyoctadecanoyl-[acyl-carrier protein] + NADP+ (R07763, EC 1.1.1.100). Catalysed by 3-oxoacyl-[acyl-carrier protein] reductase: fabG_3, fabG_4, fabG_8, fabG_11, fabG_12, fabG_14, fabG_18, fabG_21, fabG_23, fabG_28, fabG_32, butA.
(3R)-3-Hydroxyoctadecanoyl-[acyl-carrier protein] => (2E)-Octadecenoyl-[acp]. (3R)-3-Hydroxyoctadecanoyl-[acyl-carrier protein] <=> (2E)-Octadecenoyl-[acp] + H2O (R07764, EC 2.3.1.-, 4.2.1.-). Catalysed by 3-hydroxyacyl-[acyl-carrier-protein] dehydratase: fabZ.
(2E)-Octadecenoyl-[acp] => Octadecanoyl-[acyl-carrier protein]. (2E)-Octadecenoyl-[acp] + NADH + H+ <=> Octadecanoyl-[acyl-carrier protein] + NAD+ (R07765, EC 1.3.1.9). Catalysed by enoyl-[acyl-carrier protein] reductase I: fabI_1, fabI_2; enoyl-[acyl-carrier protein] reductase II: ERS451415_04862.
Links Stearoyl-CoA and Oleoyl-CoA. Stearoyl-CoA + 2 Ferrocytochrome b5 + Oxygen + 2 H+ <=> Oleoyl-CoA + 2 Ferricytochrome b5 + 2 H2O (R02222, EC 1.14.19.1). Catalysed by stearoyl-CoA desaturase (Delta-9 desaturase): ERS451415_03875.

Name of this pathway: Fatty acid metabolism - Achromobacter xylosoxidans NCTC10807
KEGG pathway axx01212
Class: Pathway map

Modules complete in this genome:
beta-Oxidation, acyl-CoA synthesis (M00086)
Fatty acid biosynthesis, initiation (M00082)
Fatty acid biosynthesis, elongation (M00083)
beta-Oxidation (M00087)
